Reactions with no subsystem in Saccharomyces cerevisiae S288C (part 32 of 132)
Subsystem of modelSCE_PH20 (edkerk/pcSecYeastSpecies), a genome-scale metabolic model of Saccharomyces cerevisiae S288C. It holds 21264 reactions and 874 genes.

reaction | equation | compartment | EC | gene rule | PMID
r_YDR536W_subunit_degradation | 739 H2O + 739 ATP + YDR536W_subunit -> 739 H+ + 739 phosphate + 31 L-glutamate + 16 L-methionine + 43 L-alanine + 18 L-glutamine + 739 ADP + 22 L-aspartate + 46 L-glycine + 24 L-arginine + 27 L-asparagine + 46 L-serine + 9 L-cysteine + 8 L-histidine + 41 L-isoleucine + 15 L-proline + 40 L-threonine + 10 L-tryptophan + 20 L-tyrosine + 53 L-leucine + 25 L-lysine + 45 L-phenylalanine + 31 L-valine | cytoplasm | - | - | -
YDR536W_GLNG_Golgi_N_linked_glycosylation_I_sec_Och1p_complex: YDR536W M8 GLNG Golgi N linked glycosylation I sec Och1p complex | 2 GDP-alpha-D-mannose + YDR536W_M8 -> 2 GDP + YDR536W_M8_GNG_G1 | Golgi | - | - | -
YDR536W_GLNG_Golgi_N_linked_glycosylation_II_sec_MPOLI_complex: YDR536W M8 GLNG Golgi N linked glycosylation II sec MPOLI complex | 18 GDP-alpha-D-mannose + YDR536W_M8_GNG_G1 -> 18 GDP + YDR536W_M8_GNG_G2 | Golgi | - | - | -
YDR536W_GLNG_Golgi_N_linked_glycosylation_III_sec_MPoLII_complex: YDR536W M8 GLNG Golgi N linked glycosylation III sec MPoLII complex | 60 GDP-alpha-D-mannose + YDR536W_M8_GNG_G2 -> 60 GDP + YDR536W_M8_GNG_G3 | Golgi | - | - | -
YDR536W_GLNG_Golgi_N_linked_glycosylation_II_sec_Mnn1p_Mnn2p_Mnn5p_complex: YDR536W M8 GLNG Golgi N linked glycosylation II sec Mnn1p Mnn2p Mnn5p complex | 2 GDP-alpha-D-mannose + YDR536W_M8_GNG_G3 -> 2 GDP + YDR536W_M8_GNG_G4 | Golgi | - | - | -
YDR536W_Mature: YDR536W_M8_GNG_G4 Mature | YDR536W_M8_GNG_G4 -> YDR536W_M8_GNG_G4_mature | Golgi | - | - | -
YDR538W_folding_m: YDR538W folding into m | YDR538W_peptide -> YDR538W_folding | mitochondrion | - | - | -
YDR538W_misfold_m: YDR538W Misfolding | YDR538W_folding -> YDR538W_misfolding | mitochondrion | - | - | -
YDR538W_degradation_misfolding_m: YDR538W Misfolding | YDR538W_misfolding -> YDR538W_subunit | mitochondrion | - | - | -
YEL004W_misfold_ERAD_sec_Kar2p_complex: YEL004W ERAD misfold sec Kar2p complex | 9 H2O + 9 ATP + YEL004W -> 9 H+ + 9 phosphate + 9 ADP + YEL004W_misf | endoplasmic reticulum | - | - | -
YEL004W_ERAD2B | YEL004W_misf -> YEL004W_misf_G1 | endoplasmic reticulum | - | - | -
YEL004W_ERAD3B: YEL004W_ER no real function3 | YEL004W_misf_G1 -> YEL004W_misf_G2 | endoplasmic reticulum | - | - | -
YEL004W_ERAD4B: YEL004W_ER no real function4 | YEL004W_misf_G2 -> YEL004W_misf_G3 | endoplasmic reticulum | - | - | -
YEL004W_ERAD5B: YEL004W_GPImisfoldII | YEL004W_misf_G3 -> YEL004W_misf_G4 | endoplasmic reticulum | - | - | -
YEL004W_ERADM_sec_Cue1p_Ubc6p_Ubc7p_Hrd1p_Hrd3p_Der1p_complex: YEL004W sec Cue1p Ubc6p Ubc7p Hrd1p Hrd3p Der1p complex | YEL004W_misf_G4 -> YEL004W_misf_G5 | endoplasmic reticulum | - | - | -
YEL004W_ERADM2_sec_Cue1p_Ubc6p_Ubc7p_Doa10p_complex | YEL004W_misf_G4 -> YEL004W_misf_G5 | endoplasmic reticulum | - | - | -
YEL004W_cycle_accumulation | YEL004W_misf -> YEL004W_misf2 | endoplasmic reticulum | - | - | -
YEL004W_cycle_accumulation_sec_acc_Kar2p_complex: YEL004W cycle accumulation sec acc kar2p complex | 90 H2O + 90 ATP + YEL004W_misf2 -> 90 H+ + 90 phosphate + 90 ADP + YEL004W_misfolding_acc | endoplasmic reticulum | - | - | -
YEL004W_ERAD7C_sec_Dsk2p_Rad23p_Uba1p_complex: YEL004W ERAD sec Dsk2p Rad23p Uba1p complex | YEL004W_misf_G6 -> YEL004W_misfolding | cytoplasm | - | - | -
YEL004W_degradation_misfolding_c | YEL004W_misfolding -> YEL004W_subunit | cytoplasm | - | - | -
r_YEL004W_subunit_degradation | 417 H2O + 417 ATP + YEL004W_subunit -> 417 H+ + 417 phosphate + 9 L-glutamate + 4 L-methionine + 9 L-alanine + 11 L-glutamine + 417 ADP + 8 L-aspartate + 16 L-glycine + 12 L-arginine + 17 L-asparagine + 27 L-serine + 7 L-cysteine + 7 L-histidine + 29 L-isoleucine + 9 L-proline + 23 L-threonine + 3 L-tryptophan + 16 L-tyrosine + 44 L-leucine + 21 L-lysine + 30 L-phenylalanine + 20 L-valine | cytoplasm | - | - | -
YEL004W_COPII_TransM_ERGL1B_sec_Sec12p_Sar1p_Sec23p_Sec24p_Bet1p_Bos1p_complex: YEL004W_COPII_TransM_ERGL1B_sec_Sec12p_Sar1p_Sec23p_Sec24p_Bet1p_Bos1p_complex Pre budding complex forming for soluble proteins | H2O + GTP + YEL004W -> H+ + phosphate + GDP + YEL004W_COP_coated | endoplasmic reticulum | - | - | -
YEL004W_Mature: YEL004W Mature | YEL004W -> YEL004W_mature | Golgi | - | - | -
YEL004W_GLER3_Final_demand: YEL004W_mature_GLER3_final demand | YEL004W_mature -> YEL004W_folding | endoplasmic reticulum | - | - | -
YEL006W_folding_m: YEL006W folding into m | YEL006W_peptide -> YEL006W_folding | mitochondrion | - | - | -
YEL006W_misfold_m: YEL006W Misfolding | YEL006W_folding -> YEL006W_misfolding | mitochondrion | - | - | -
YEL006W_degradation_misfolding_m: YEL006W Misfolding | YEL006W_misfolding -> YEL006W_subunit | mitochondrion | - | - | -
YEL017C_A_misfold_ERAD_sec_Kar2p_complex: YEL017C A ERAD misfold sec Kar2p complex | H2O + ATP + YEL017C_A -> H+ + phosphate + ADP + YEL017C_A_misf | endoplasmic reticulum | - | - | -
YEL017C_A_ERAD2B | YEL017C_A_misf -> YEL017C_A_misf_G1 | endoplasmic reticulum | - | - | -
YEL017C_A_ERAD3B: YEL017C_A_ER no real function3 | YEL017C_A_misf_G1 -> YEL017C_A_misf_G2 | endoplasmic reticulum | - | - | -
YEL017C_A_ERAD4B: YEL017C_A_ER no real function4 | YEL017C_A_misf_G2 -> YEL017C_A_misf_G3 | endoplasmic reticulum | - | - | -
YEL017C_A_ERAD5B: YEL017C A GPImisfoldII | YEL017C_A_misf_G3 -> YEL017C_A_misf_G4 | endoplasmic reticulum | - | - | -
YEL017C_A_ERADL_sec_Cue1p_Ubc6p_Ubc7p_Yos9p_Hrd1p_Hrd3p_Der1p_Usa1p_complex: YEL017C_A_Survaliancecplx formation of misfoled protein_Yos9p_Hrd3p_Hrd1p_Usa1p_Der1p | YEL017C_A_misf_G4 -> YEL017C_A_misf_G5 | endoplasmic reticulum | - | - | -
YEL017C_A_cycle_accumulation | YEL017C_A_misf -> YEL017C_A_misf2 | endoplasmic reticulum | - | - | -
YEL017C_A_cycle_accumulation_sec_acc_Kar2p_complex: YEL017C A cycle accumulation sec acc kar2p complex | 10 H2O + 10 ATP + YEL017C_A_misf2 -> 10 H+ + 10 phosphate + 10 ADP + YEL017C_A_misfolding_acc | endoplasmic reticulum | - | - | -
YEL017C_A_ERAD7C_sec_Dsk2p_Rad23p_Uba1p_complex: YEL017C A ERAD sec Dsk2p Rad23p Uba1p complex | YEL017C_A_misf_G6 -> YEL017C_A_misfolding | cytoplasm | - | - | -
YEL017C_A_degradation_misfolding_c | YEL017C_A_misfolding -> YEL017C_A_subunit | cytoplasm | - | - | -
r_YEL017C_A_subunit_degradation | 28 H2O + 28 ATP + YEL017C_A_subunit -> 28 H+ + 28 phosphate + L-methionine + 2 L-alanine + 3 L-glutamine + 28 ADP + L-glycine + 4 L-arginine + L-serine + 5 L-isoleucine + L-threonine + L-tryptophan + L-tyrosine + L-leucine + L-lysine + L-phenylalanine | cytoplasm | - | - | -
YEL017C_A_COPII_TransM_ERGL1B_sec_Sec12p_Sar1p_Sec23p_Sec24p_Bet1p_Bos1p_complex: YEL017C_A_COPII_TransM_ERGL1B_sec_Sec12p_Sar1p_Sec23p_Sec24p_Bet1p_Bos1p_complex Pre budding complex forming for soluble proteins | H2O + GTP + YEL017C_A -> H+ + phosphate + GDP + YEL017C_A_COP_coated | endoplasmic reticulum | - | - | -
YEL017C_A_Mature: YEL017C_A Mature | YEL017C_A -> YEL017C_A_mature | Golgi | - | - | -
YEL024W_DSB_sec_BIP_NEFS_complex: YEL024W_DSB_PDI_BIP_NEFS_complex Formation of folding complex with Kar2ATP and disulfide bond formation | 5.4 H2O + 5.4 ATP + YEL024W -> 5.4 H+ + 5.4 phosphate + 5.4 ADP + YEL024W_Kar2ATPcplx | endoplasmic reticulum | - | - | -
YEL024W_ERAD7C_sec_Dsk2p_Rad23p_Uba1p_complex: YEL024W DSB ERAD sec Dsk2p Rad23p Uba1p complex | YEL024W_DSB_misf_G6 -> YEL024W_misfolding | cytoplasm | - | - | -
YEL024W_degradation_misfolding_c | YEL024W_misfolding -> YEL024W_subunit | cytoplasm | - | - | -
r_YEL024W_subunit_degradation | 279 H2O + 279 ATP + YEL024W_subunit -> 279 H+ + 279 phosphate + 8 L-glutamate + 9 L-methionine + 18 L-alanine + 5 L-glutamine + 279 ADP + 14 L-aspartate + 18 L-glycine + 9 L-arginine + 7 L-asparagine + 18 L-serine + 5 L-cysteine + 5 L-histidine + 13 L-isoleucine + 12 L-proline + 11 L-threonine + 3 L-tryptophan + 5 L-tyrosine + 17 L-leucine + 15 L-lysine + 8 L-phenylalanine + 16 L-valine | cytoplasm | - | - | -
YEL024W_Mature: YEL024W_DSB Mature | YEL024W_DSB -> YEL024W_DSB_mature | Golgi | - | - | -
YEL027W_misfold_ERAD_sec_Kar2p_complex: YEL027W ERAD misfold sec Kar2p complex | 4 H2O + 4 ATP + YEL027W -> 4 H+ + 4 phosphate + 4 ADP + YEL027W_misf | endoplasmic reticulum | - | - | -
YEL027W_ERAD2B | YEL027W_misf -> YEL027W_misf_G1 | endoplasmic reticulum | - | - | -
YEL027W_ERAD3B: YEL027W_ER no real function3 | YEL027W_misf_G1 -> YEL027W_misf_G2 | endoplasmic reticulum | - | - | -
YEL027W_ERAD4B: YEL027W_ER no real function4 | YEL027W_misf_G2 -> YEL027W_misf_G3 | endoplasmic reticulum | - | - | -
YEL027W_ERAD5B: YEL027W_GPImisfoldII | YEL027W_misf_G3 -> YEL027W_misf_G4 | endoplasmic reticulum | - | - | -
YEL027W_ERADL_sec_Cue1p_Ubc6p_Ubc7p_Yos9p_Hrd1p_Hrd3p_Der1p_Usa1p_complex: YEL027W_Survaliancecplx formation of misfoled protein_Yos9p_Hrd3p_Hrd1p_Usa1p_Der1p | YEL027W_misf_G4 -> YEL027W_misf_G5 | endoplasmic reticulum | - | - | -
YEL027W_cycle_accumulation | YEL027W_misf -> YEL027W_misf2 | endoplasmic reticulum | - | - | -
YEL027W_cycle_accumulation_sec_acc_Kar2p_complex: YEL027W cycle accumulation sec acc kar2p complex | 40 H2O + 40 ATP + YEL027W_misf2 -> 40 H+ + 40 phosphate + 40 ADP + YEL027W_misfolding_acc | endoplasmic reticulum | - | - | -
YEL027W_ERAD7C_sec_Dsk2p_Rad23p_Uba1p_complex: YEL027W ERAD sec Dsk2p Rad23p Uba1p complex | YEL027W_misf_G6 -> YEL027W_misfolding | cytoplasm | - | - | -
YEL027W_degradation_misfolding_c | YEL027W_misfolding -> YEL027W_subunit | cytoplasm | - | - | -
r_YEL027W_subunit_degradation | 180 H2O + 180 ATP + YEL027W_subunit -> 180 H+ + 180 phosphate + L-glutamate + 3 L-methionine + 15 L-alanine + 6 L-glutamine + 180 ADP + 3 L-aspartate + 20 L-glycine + 4 L-arginine + 2 L-asparagine + 9 L-serine + 4 L-cysteine + 14 L-isoleucine + 3 L-proline + 5 L-threonine + 5 L-tyrosine + 21 L-leucine + 3 L-lysine + 6 L-phenylalanine + 16 L-valine | cytoplasm | - | - | -
YEL027W_COPII_TransM_ERGL1B_sec_Sec12p_Sar1p_Sec23p_Sec24p_Bet1p_Bos1p_complex: YEL027W_COPII_TransM_ERGL1B_sec_Sec12p_Sar1p_Sec23p_Sec24p_Bet1p_Bos1p_complex Pre budding complex forming for soluble proteins | H2O + GTP + YEL027W -> H+ + phosphate + GDP + YEL027W_COP_coated | endoplasmic reticulum | - | - | -
YEL027W_Mature: YEL027W Mature | YEL027W -> YEL027W_mature | Golgi | - | - | -
YEL031W_misfold_ERAD_sec_Kar2p_complex: YEL031W ERAD misfold sec Kar2p complex | 30 H2O + 30 ATP + YEL031W -> 30 H+ + 30 phosphate + 30 ADP + YEL031W_misf | endoplasmic reticulum | - | - | -
YEL031W_ERAD2B | YEL031W_misf -> YEL031W_misf_G1 | endoplasmic reticulum | - | - | -
YEL031W_ERAD3B: YEL031W_ER no real function3 | YEL031W_misf_G1 -> YEL031W_misf_G2 | endoplasmic reticulum | - | - | -
YEL031W_ERAD4B: YEL031W_ER no real function4 | YEL031W_misf_G2 -> YEL031W_misf_G3 | endoplasmic reticulum | - | - | -
YEL031W_ERAD5B: YEL031W_GPImisfoldII | YEL031W_misf_G3 -> YEL031W_misf_G4 | endoplasmic reticulum | - | - | -
YEL031W_ERADL_sec_Cue1p_Ubc6p_Ubc7p_Yos9p_Hrd1p_Hrd3p_Der1p_Usa1p_complex: YEL031W_Survaliancecplx formation of misfoled protein_Yos9p_Hrd3p_Hrd1p_Usa1p_Der1p | YEL031W_misf_G4 -> YEL031W_misf_G5 | endoplasmic reticulum | - | - | -
YEL031W_cycle_accumulation | YEL031W_misf -> YEL031W_misf2 | endoplasmic reticulum | - | - | -
YEL031W_cycle_accumulation_sec_acc_Kar2p_complex: YEL031W cycle accumulation sec acc kar2p complex | 300 H2O + 300 ATP + YEL031W_misf2 -> 300 H+ + 300 phosphate + 300 ADP + YEL031W_misfolding_acc | endoplasmic reticulum | - | - | -
YEL031W_ERAD7C_sec_Dsk2p_Rad23p_Uba1p_complex: YEL031W ERAD sec Dsk2p Rad23p Uba1p complex | YEL031W_misf_G6 -> YEL031W_misfolding | cytoplasm | - | - | -
YEL031W_degradation_misfolding_c | YEL031W_misfolding -> YEL031W_subunit | cytoplasm | - | - | -
r_YEL031W_subunit_degradation | 1579 H2O + 1579 ATP + YEL031W_subunit -> 1579 H+ + 1579 phosphate + 75 L-glutamate + 32 L-methionine + 93 L-alanine + 41 L-glutamine + 1579 ADP + 61 L-aspartate + 72 L-glycine + 44 L-arginine + 46 L-asparagine + 89 L-serine + 13 L-cysteine + 21 L-histidine + 83 L-isoleucine + 63 L-proline + 68 L-threonine + 12 L-tryptophan + 35 L-tyrosine + 136 L-leucine + 82 L-lysine + 69 L-phenylalanine + 81 L-valine | cytoplasm | - | - | -
YEL031W_COPII_TransM_ERGL1B_sec_Sec12p_Sar1p_Sec23p_Sec24p_Bet1p_Bos1p_complex: YEL031W_COPII_TransM_ERGL1B_sec_Sec12p_Sar1p_Sec23p_Sec24p_Bet1p_Bos1p_complex Pre budding complex forming for soluble proteins | H2O + GTP + YEL031W -> H+ + phosphate + GDP + YEL031W_COP_coated | endoplasmic reticulum | - | - | -
YEL031W_Mature: YEL031W Mature | YEL031W -> YEL031W_mature | Golgi | - | - | -
YEL039C_folding_m: YEL039C folding into m | YEL039C_peptide -> YEL039C_folding | mitochondrion | - | - | -
YEL039C_misfold_m: YEL039C Misfolding | YEL039C_folding -> YEL039C_misfolding | mitochondrion | - | - | -
YEL039C_degradation_misfolding_m: YEL039C Misfolding | YEL039C_misfolding -> YEL039C_subunit | mitochondrion | - | - | -
YEL042W_degradation_misfolding_c | YEL042W_misfolding -> YEL042W_subunit | cytoplasm | - | - | -
r_YEL042W_subunit_degradation | 646 H2O + 646 ATP + YEL042W_subunit -> 646 H+ + 646 phosphate + 31 L-glutamate + 7 L-methionine + 28 L-alanine + 14 L-glutamine + 646 ADP + 34 L-aspartate + 37 L-glycine + 13 L-arginine + 24 L-asparagine + 43 L-serine + 11 L-cysteine + 9 L-histidine + 28 L-isoleucine + 32 L-proline + 32 L-threonine + 4 L-tryptophan + 15 L-tyrosine + 51 L-leucine + 35 L-lysine + 21 L-phenylalanine + 29 L-valine | cytoplasm | - | - | -
YEL042W_GLNG_Golgi_N_linked_glycosylation_I_sec_Och1p_complex: YEL042W M8 GLNG Golgi N linked glycosylation I sec Och1p complex | 3 GDP-alpha-D-mannose + YEL042W_M8 -> 3 GDP + YEL042W_M8_GNG_G1 | Golgi | - | - | -
YEL042W_GLNG_Golgi_N_linked_glycosylation_II_sec_MPOLI_complex: YEL042W M8 GLNG Golgi N linked glycosylation II sec MPOLI complex | 27 GDP-alpha-D-mannose + YEL042W_M8_GNG_G1 -> 27 GDP + YEL042W_M8_GNG_G2 | Golgi | - | - | -
YEL042W_GLNG_Golgi_N_linked_glycosylation_III_sec_MPoLII_complex: YEL042W M8 GLNG Golgi N linked glycosylation III sec MPoLII complex | 90 GDP-alpha-D-mannose + YEL042W_M8_GNG_G2 -> 90 GDP + YEL042W_M8_GNG_G3 | Golgi | - | - | -
YEL042W_GLNG_Golgi_N_linked_glycosylation_II_sec_Mnn1p_Mnn2p_Mnn5p_complex: YEL042W M8 GLNG Golgi N linked glycosylation II sec Mnn1p Mnn2p Mnn5p complex | 3 GDP-alpha-D-mannose + YEL042W_M8_GNG_G3 -> 3 GDP + YEL042W_M8_GNG_G4 | Golgi | - | - | -
YEL042W_Mature: YEL042W_M8_GNG_G4 Mature | YEL042W_M8_GNG_G4 -> YEL042W_M8_GNG_G4_mature | Golgi | - | - | -
YEL051W_misfold_ERAD_sec_Kar2p_complex: YEL051W ERAD misfold sec Kar2p complex | 6 H2O + 6 ATP + YEL051W -> 6 H+ + 6 phosphate + 6 ADP + YEL051W_misf | endoplasmic reticulum | - | - | -
YEL051W_ERAD2B | YEL051W_misf -> YEL051W_misf_G1 | endoplasmic reticulum | - | - | -
YEL051W_ERAD3B: YEL051W_ER no real function3 | YEL051W_misf_G1 -> YEL051W_misf_G2 | endoplasmic reticulum | - | - | -
YEL051W_ERAD4B: YEL051W_ER no real function4 | YEL051W_misf_G2 -> YEL051W_misf_G3 | endoplasmic reticulum | - | - | -
YEL051W_ERAD5B: YEL051W_GPImisfoldII | YEL051W_misf_G3 -> YEL051W_misf_G4 | endoplasmic reticulum | - | - | -
YEL051W_ERADL_sec_Cue1p_Ubc6p_Ubc7p_Yos9p_Hrd1p_Hrd3p_Der1p_Usa1p_complex: YEL051W_Survaliancecplx formation of misfoled protein_Yos9p_Hrd3p_Hrd1p_Usa1p_Der1p | YEL051W_misf_G4 -> YEL051W_misf_G5 | endoplasmic reticulum | - | - | -
YEL051W_cycle_accumulation | YEL051W_misf -> YEL051W_misf2 | endoplasmic reticulum | - | - | -
YEL051W_cycle_accumulation_sec_acc_Kar2p_complex: YEL051W cycle accumulation sec acc kar2p complex | 60 H2O + 60 ATP + YEL051W_misf2 -> 60 H+ + 60 phosphate + 60 ADP + YEL051W_misfolding_acc | endoplasmic reticulum | - | - | -
YEL051W_ERAD7C_sec_Dsk2p_Rad23p_Uba1p_complex: YEL051W ERAD sec Dsk2p Rad23p Uba1p complex | YEL051W_misf_G6 -> YEL051W_misfolding | cytoplasm | - | - | -
YEL051W_degradation_misfolding_c | YEL051W_misfolding -> YEL051W_subunit | cytoplasm | - | - | -
r_YEL051W_subunit_degradation | 332 H2O + 332 ATP + YEL051W_subunit -> 332 H+ + 332 phosphate + 27 L-glutamate + 7 L-methionine + 22 L-alanine + 17 L-glutamine + 332 ADP + 15 L-aspartate + 13 L-glycine + 21 L-arginine + 10 L-asparagine + 14 L-serine + L-histidine + 15 L-isoleucine + 4 L-proline + 16 L-threonine + 8 L-tyrosine + 20 L-leucine + 19 L-lysine + 9 L-phenylalanine + 19 L-valine | cytoplasm | - | - | -
YEL051W_COPII_normal_ERGL1A_sec_Sec12p_Sar1p_Sec23p_Sec24p_Erv29p_Bet1p_Bos1p_complex: YEL051W_s_COPII_normal_ERGL1A_sec_Sec12p_Sar1p_Sec23p_Sec24p_Erv29p_Bet1p_Bos1p_complex Pre budding complex forming for soluble proteins | H2O + GTP + YEL051W -> H+ + phosphate + GDP + YEL051W_COP_coated | endoplasmic reticulum | - | - | -
YEL051W_Mature: YEL051W Mature | YEL051W -> YEL051W_mature | Golgi | - | - | -
YEL058W_folding_n: YEL058W folding into n | YEL058W_peptide -> YEL058W_folding | nucleus | - | - | -
YEL058W_misfold_n: YEL058W Misfolding | YEL058W_folding -> YEL058W_misfolding | nucleus | - | - | -
YEL058W_degradation_misfolding_n: YEL058W Misfolding | YEL058W_misfolding -> YEL058W_subunit | nucleus | - | - | -
YEL063C_misfold_ERAD_sec_Kar2p_complex: YEL063C ERAD misfold sec Kar2p complex | 15 H2O + 15 ATP + YEL063C -> 15 H+ + 15 phosphate + 15 ADP + YEL063C_misf | endoplasmic reticulum | - | - | -
YEL063C_ERAD2B | YEL063C_misf -> YEL063C_misf_G1 | endoplasmic reticulum | - | - | -
YEL063C_ERAD3B: YEL063C_ER no real function3 | YEL063C_misf_G1 -> YEL063C_misf_G2 | endoplasmic reticulum | - | - | -
YEL063C_ERAD4B: YEL063C_ER no real function4 | YEL063C_misf_G2 -> YEL063C_misf_G3 | endoplasmic reticulum | - | - | -
YEL063C_ERAD5B: YEL063C_GPImisfoldII | YEL063C_misf_G3 -> YEL063C_misf_G4 | endoplasmic reticulum | - | - | -
YEL063C_ERADL_sec_Cue1p_Ubc6p_Ubc7p_Yos9p_Hrd1p_Hrd3p_Der1p_Usa1p_complex: YEL063C_Survaliancecplx formation of misfoled protein_Yos9p_Hrd3p_Hrd1p_Usa1p_Der1p | YEL063C_misf_G4 -> YEL063C_misf_G5 | endoplasmic reticulum | - | - | -
YEL063C_cycle_accumulation | YEL063C_misf -> YEL063C_misf2 | endoplasmic reticulum | - | - | -
YEL063C_cycle_accumulation_sec_acc_Kar2p_complex: YEL063C cycle accumulation sec acc kar2p complex | 150 H2O + 150 ATP + YEL063C_misf2 -> 150 H+ + 150 phosphate + 150 ADP + YEL063C_misfolding_acc | endoplasmic reticulum | - | - | -
YEL063C_ERAD7C_sec_Dsk2p_Rad23p_Uba1p_complex: YEL063C ERAD sec Dsk2p Rad23p Uba1p complex | YEL063C_misf_G6 -> YEL063C_misfolding | cytoplasm | - | - | -
YEL063C_degradation_misfolding_c | YEL063C_misfolding -> YEL063C_subunit | cytoplasm | - | - | -
r_YEL063C_subunit_degradation | 767 H2O + 767 ATP + YEL063C_subunit -> 767 H+ + 767 phosphate + 28 L-glutamate + 14 L-methionine + 50 L-alanine + 12 L-glutamine + 767 ADP + 19 L-aspartate + 49 L-glycine + 22 L-arginine + 20 L-asparagine + 41 L-serine + 5 L-cysteine + 8 L-histidine + 57 L-isoleucine + 25 L-proline + 38 L-threonine + 16 L-tryptophan + 21 L-tyrosine + 46 L-leucine + 29 L-lysine + 50 L-phenylalanine + 41 L-valine | cytoplasm | - | - | -
YEL063C_COPII_TransM_ERGL1B_sec_Sec12p_Sar1p_Sec23p_Sec24p_Bet1p_Bos1p_complex: YEL063C_COPII_TransM_ERGL1B_sec_Sec12p_Sar1p_Sec23p_Sec24p_Bet1p_Bos1p_complex Pre budding complex forming for soluble proteins | H2O + GTP + YEL063C -> H+ + phosphate + GDP + YEL063C_COP_coated | endoplasmic reticulum | - | - | -
YEL063C_Mature: YEL063C Mature | YEL063C -> YEL063C_mature | Golgi | - | - | -
YEL069C_misfold_ERAD_sec_Kar2p_complex: YEL069C ERAD misfold sec Kar2p complex | 14 H2O + 14 ATP + YEL069C -> 14 H+ + 14 phosphate + 14 ADP + YEL069C_misf | endoplasmic reticulum | - | - | -
YEL069C_ERAD2B | YEL069C_misf -> YEL069C_misf_G1 | endoplasmic reticulum | - | - | -
YEL069C_ERAD3B: YEL069C_ER no real function3 | YEL069C_misf_G1 -> YEL069C_misf_G2 | endoplasmic reticulum | - | - | -
YEL069C_ERAD4B: YEL069C_ER no real function4 | YEL069C_misf_G2 -> YEL069C_misf_G3 | endoplasmic reticulum | - | - | -
YEL069C_ERAD5B: YEL069C_GPImisfoldII | YEL069C_misf_G3 -> YEL069C_misf_G4 | endoplasmic reticulum | - | - | -
YEL069C_ERADL_sec_Cue1p_Ubc6p_Ubc7p_Yos9p_Hrd1p_Hrd3p_Der1p_Usa1p_complex: YEL069C_Survaliancecplx formation of misfoled protein_Yos9p_Hrd3p_Hrd1p_Usa1p_Der1p | YEL069C_misf_G4 -> YEL069C_misf_G5 | endoplasmic reticulum | - | - | -
YEL069C_cycle_accumulation | YEL069C_misf -> YEL069C_misf2 | endoplasmic reticulum | - | - | -
YEL069C_cycle_accumulation_sec_acc_Kar2p_complex: YEL069C cycle accumulation sec acc kar2p complex | 140 H2O + 140 ATP + YEL069C_misf2 -> 140 H+ + 140 phosphate + 140 ADP + YEL069C_misfolding_acc | endoplasmic reticulum | - | - | -
YEL069C_ERAD7C_sec_Dsk2p_Rad23p_Uba1p_complex: YEL069C ERAD sec Dsk2p Rad23p Uba1p complex | YEL069C_misf_G6 -> YEL069C_misfolding | cytoplasm | - | - | -
YEL069C_degradation_misfolding_c | YEL069C_misfolding -> YEL069C_subunit | cytoplasm | - | - | -
r_YEL069C_subunit_degradation | 733 H2O + 733 ATP + YEL069C_subunit -> 733 H+ + 733 phosphate + 27 L-glutamate + 17 L-methionine + 36 L-alanine + 13 L-glutamine + 733 ADP + 21 L-aspartate + 53 L-glycine + 19 L-arginine + 17 L-asparagine + 44 L-serine + 14 L-cysteine + 6 L-histidine + 48 L-isoleucine + 22 L-proline + 25 L-threonine + 13 L-tryptophan + 25 L-tyrosine + 53 L-leucine + 29 L-lysine + 40 L-phenylalanine + 43 L-valine | cytoplasm | - | - | -
YEL069C_COPII_TransM_ERGL1B_sec_Sec12p_Sar1p_Sec23p_Sec24p_Bet1p_Bos1p_complex: YEL069C_COPII_TransM_ERGL1B_sec_Sec12p_Sar1p_Sec23p_Sec24p_Bet1p_Bos1p_complex Pre budding complex forming for soluble proteins | H2O + GTP + YEL069C -> H+ + phosphate + GDP + YEL069C_COP_coated | endoplasmic reticulum | - | - | -
YEL069C_Mature: YEL069C Mature | YEL069C -> YEL069C_mature | Golgi | - | - | -
YER005W_misfold_ERAD_sec_Kar2p_complex: YER005W ERAD misfold sec Kar2p complex | 16 H2O + 16 ATP + YER005W -> 16 H+ + 16 phosphate + 16 ADP + YER005W_misf | endoplasmic reticulum | - | - | -
YER005W_ERAD2B | YER005W_misf -> YER005W_misf_G1 | endoplasmic reticulum | - | - | -
YER005W_ERAD3B: YER005W_ER no real function3 | YER005W_misf_G1 -> YER005W_misf_G2 | endoplasmic reticulum | - | - | -
YER005W_ERAD4B: YER005W_ER no real function4 | YER005W_misf_G2 -> YER005W_misf_G3 | endoplasmic reticulum | - | - | -
YER005W_ERAD5B: YER005W_GPImisfoldII | YER005W_misf_G3 -> YER005W_misf_G4 | endoplasmic reticulum | - | - | -
YER005W_ERADL_sec_Cue1p_Ubc6p_Ubc7p_Yos9p_Hrd1p_Hrd3p_Der1p_Usa1p_complex: YER005W_Survaliancecplx formation of misfoled protein_Yos9p_Hrd3p_Hrd1p_Usa1p_Der1p | YER005W_misf_G4 -> YER005W_misf_G5 | endoplasmic reticulum | - | - | -
YER005W_cycle_accumulation | YER005W_misf -> YER005W_misf2 | endoplasmic reticulum | - | - | -
YER005W_cycle_accumulation_sec_acc_Kar2p_complex: YER005W cycle accumulation sec acc kar2p complex | 160 H2O + 160 ATP + YER005W_misf2 -> 160 H+ + 160 phosphate + 160 ADP + YER005W_misfolding_acc | endoplasmic reticulum | - | - | -
YER005W_ERAD7C_sec_Dsk2p_Rad23p_Uba1p_complex: YER005W ERAD sec Dsk2p Rad23p Uba1p complex | YER005W_misf_G6 -> YER005W_misfolding | cytoplasm | - | - | -
YER005W_degradation_misfolding_c | YER005W_misfolding -> YER005W_subunit | cytoplasm | - | - | -
r_YER005W_subunit_degradation | 819 H2O + 819 ATP + YER005W_subunit -> 819 H+ + 819 phosphate + 33 L-glutamate + 14 L-methionine + 33 L-alanine + 24 L-glutamine + 819 ADP + 49 L-aspartate + 42 L-glycine + 35 L-arginine + 36 L-asparagine + 57 L-serine + 11 L-cysteine + 17 L-histidine + 40 L-isoleucine + 26 L-proline + 27 L-threonine + 11 L-tryptophan + 18 L-tyrosine + 57 L-leucine + 35 L-lysine + 45 L-phenylalanine + 21 L-valine | cytoplasm | - | - | -
YER005W_COPII_TransM_ERGL1B_sec_Sec12p_Sar1p_Sec23p_Sec24p_Bet1p_Bos1p_complex: YER005W_COPII_TransM_ERGL1B_sec_Sec12p_Sar1p_Sec23p_Sec24p_Bet1p_Bos1p_complex Pre budding complex forming for soluble proteins | H2O + GTP + YER005W -> H+ + phosphate + GDP + YER005W_COP_coated | endoplasmic reticulum | - | - | -
YER005W_Mature: YER005W Mature | YER005W -> YER005W_mature | Golgi | - | - | -
YER014W_folding_m: YER014W folding into m | YER014W_peptide -> YER014W_folding | mitochondrion | - | - | -
YER014W_misfold_m: YER014W Misfolding | YER014W_folding -> YER014W_misfolding | mitochondrion | - | - | -
YER014W_degradation_misfolding_m: YER014W Misfolding | YER014W_misfolding -> YER014W_subunit | mitochondrion | - | - | -
YER019W_misfold_ERAD_sec_Kar2p_complex: YER019W ERAD misfold sec Kar2p complex | 12 H2O + 12 ATP + YER019W -> 12 H+ + 12 phosphate + 12 ADP + YER019W_misf | endoplasmic reticulum | - | - | -
YER019W_ERAD2B | YER019W_misf -> YER019W_misf_G1 | endoplasmic reticulum | - | - | -
YER019W_ERAD3B: YER019W_ER no real function3 | YER019W_misf_G1 -> YER019W_misf_G2 | endoplasmic reticulum | - | - | -
YER019W_ERAD4B: YER019W_ER no real function4 | YER019W_misf_G2 -> YER019W_misf_G3 | endoplasmic reticulum | - | - | -
YER019W_ERAD5B: YER019W_GPImisfoldII | YER019W_misf_G3 -> YER019W_misf_G4 | endoplasmic reticulum | - | - | -
YER019W_ERADL_sec_Cue1p_Ubc6p_Ubc7p_Yos9p_Hrd1p_Hrd3p_Der1p_Usa1p_complex: YER019W_Survaliancecplx formation of misfoled protein_Yos9p_Hrd3p_Hrd1p_Usa1p_Der1p | YER019W_misf_G4 -> YER019W_misf_G5 | endoplasmic reticulum | - | - | -
YER019W_cycle_accumulation | YER019W_misf -> YER019W_misf2 | endoplasmic reticulum | - | - | -
YER019W_cycle_accumulation_sec_acc_Kar2p_complex: YER019W cycle accumulation sec acc kar2p complex | 120 H2O + 120 ATP + YER019W_misf2 -> 120 H+ + 120 phosphate + 120 ADP + YER019W_misfolding_acc | endoplasmic reticulum | - | - | -
YER019W_ERAD7C_sec_Dsk2p_Rad23p_Uba1p_complex: YER019W ERAD sec Dsk2p Rad23p Uba1p complex | YER019W_misf_G6 -> YER019W_misfolding | cytoplasm | - | - | -
YER019W_degradation_misfolding_c | YER019W_misfolding -> YER019W_subunit | cytoplasm | - | - | -
r_YER019W_subunit_degradation | 620 H2O + 620 ATP + YER019W_subunit -> 620 H+ + 620 phosphate + 25 L-glutamate + 7 L-methionine + 40 L-alanine + 20 L-glutamine + 620 ADP + 27 L-aspartate + 27 L-glycine + 29 L-arginine + 16 L-asparagine + 39 L-serine + 10 L-cysteine + 16 L-histidine + 32 L-isoleucine + 17 L-proline + 27 L-threonine + 10 L-tryptophan + 18 L-tyrosine + 50 L-leucine + 23 L-lysine + 21 L-phenylalanine + 24 L-valine | cytoplasm | - | - | -
YER019W_COPII_TransM_ERGL1B_sec_Sec12p_Sar1p_Sec23p_Sec24p_Bet1p_Bos1p_complex: YER019W_COPII_TransM_ERGL1B_sec_Sec12p_Sar1p_Sec23p_Sec24p_Bet1p_Bos1p_complex Pre budding complex forming for soluble proteins | H2O + GTP + YER019W -> H+ + phosphate + GDP + YER019W_COP_coated | endoplasmic reticulum | - | - | -
YER019W_Mature: YER019W Mature | YER019W -> YER019W_mature | Golgi | - | - | -
YER026C_misfold_ERAD_sec_Kar2p_complex: YER026C ERAD misfold sec Kar2p complex | 7 H2O + 7 ATP + YER026C -> 7 H+ + 7 phosphate + 7 ADP + YER026C_misf | endoplasmic reticulum | - | - | -
YER026C_ERAD2B | YER026C_misf -> YER026C_misf_G1 | endoplasmic reticulum | - | - | -
YER026C_ERAD3B: YER026C_ER no real function3 | YER026C_misf_G1 -> YER026C_misf_G2 | endoplasmic reticulum | - | - | -
YER026C_ERAD4B: YER026C_ER no real function4 | YER026C_misf_G2 -> YER026C_misf_G3 | endoplasmic reticulum | - | - | -
YER026C_ERAD5B: YER026C_GPImisfoldII | YER026C_misf_G3 -> YER026C_misf_G4 | endoplasmic reticulum | - | - | -
YER026C_ERADL_sec_Cue1p_Ubc6p_Ubc7p_Yos9p_Hrd1p_Hrd3p_Der1p_Usa1p_complex: YER026C_Survaliancecplx formation of misfoled protein_Yos9p_Hrd3p_Hrd1p_Usa1p_Der1p | YER026C_misf_G4 -> YER026C_misf_G5 | endoplasmic reticulum | - | - | -
YER026C_cycle_accumulation | YER026C_misf -> YER026C_misf2 | endoplasmic reticulum | - | - | -
YER026C_cycle_accumulation_sec_acc_Kar2p_complex: YER026C cycle accumulation sec acc kar2p complex | 70 H2O + 70 ATP + YER026C_misf2 -> 70 H+ + 70 phosphate + 70 ADP + YER026C_misfolding_acc | endoplasmic reticulum | - | - | -
YER026C_ERAD7C_sec_Dsk2p_Rad23p_Uba1p_complex: YER026C ERAD sec Dsk2p Rad23p Uba1p complex | YER026C_misf_G6 -> YER026C_misfolding | cytoplasm | - | - | -
YER026C_degradation_misfolding_c | YER026C_misfolding -> YER026C_subunit | cytoplasm | - | - | -
r_YER026C_subunit_degradation | 358 H2O + 358 ATP + YER026C_subunit -> 358 H+ + 358 phosphate + 11 L-glutamate + 12 L-methionine + 19 L-alanine + 7 L-glutamine + 358 ADP + 18 L-aspartate + 19 L-glycine + 14 L-arginine + 9 L-asparagine + 21 L-serine + 5 L-cysteine + 9 L-histidine + 19 L-isoleucine + 14 L-proline + 16 L-threonine + 6 L-tyrosine + 27 L-leucine + 9 L-lysine + 26 L-phenylalanine + 16 L-valine | cytoplasm | - | - | -
YER026C_COPII_normal_ERGL1A_sec_Sec12p_Sar1p_Sec23p_Sec24p_Erv29p_Bet1p_Bos1p_complex: YER026C_s_COPII_normal_ERGL1A_sec_Sec12p_Sar1p_Sec23p_Sec24p_Erv29p_Bet1p_Bos1p_complex Pre budding complex forming for soluble proteins | H2O + GTP + YER026C -> H+ + phosphate + GDP + YER026C_COP_coated | endoplasmic reticulum | - | - | -
YER026C_Mature: YER026C Mature | YER026C -> YER026C_mature | Golgi | - | - | -
YER026C_GLER3_Final_demand: YER026C_mature_GLER3_final demand | YER026C_mature -> YER026C_folding | endoplasmic reticulum | - | - | -
YER037W_folding_n: YER037W folding into n | YER037W_peptide -> YER037W_folding | nucleus | - | - | -
YER037W_misfold_n: YER037W Misfolding | YER037W_folding -> YER037W_misfolding | nucleus | - | - | -
YER037W_degradation_misfolding_n: YER037W Misfolding | YER037W_misfolding -> YER037W_subunit | nucleus | - | - | -
YER042W_folding_n: YER042W folding into n | YER042W_peptide -> YER042W_folding | nucleus | - | - | -
YER042W_misfold_n: YER042W Misfolding | YER042W_folding -> YER042W_misfolding | nucleus | - | - | -
YER042W_degradation_misfolding_n: YER042W Misfolding | YER042W_misfolding -> YER042W_subunit | nucleus | - | - | -
YER053C_folding_m: YER053C folding into m | YER053C_peptide -> YER053C_folding | mitochondrion | - | - | -
YER053C_misfold_m: YER053C Misfolding | YER053C_folding -> YER053C_misfolding | mitochondrion | - | - | -
YER053C_degradation_misfolding_m: YER053C Misfolding | YER053C_misfolding -> YER053C_subunit | mitochondrion | - | - | -
YER056C_misfold_ERAD_sec_Kar2p_complex: YER056C ERAD misfold sec Kar2p complex | 13 H2O + 13 ATP + YER056C -> 13 H+ + 13 phosphate + 13 ADP + YER056C_misf | endoplasmic reticulum | - | - | -
YER056C_ERAD2B | YER056C_misf -> YER056C_misf_G1 | endoplasmic reticulum | - | - | -
YER056C_ERAD3B: YER056C_ER no real function3 | YER056C_misf_G1 -> YER056C_misf_G2 | endoplasmic reticulum | - | - | -
YER056C_ERAD4B: YER056C_ER no real function4 | YER056C_misf_G2 -> YER056C_misf_G3 | endoplasmic reticulum | - | - | -
YER056C_ERAD5B: YER056C_GPImisfoldII | YER056C_misf_G3 -> YER056C_misf_G4 | endoplasmic reticulum | - | - | -
YER056C_ERADL_sec_Cue1p_Ubc6p_Ubc7p_Yos9p_Hrd1p_Hrd3p_Der1p_Usa1p_complex: YER056C_Survaliancecplx formation of misfoled protein_Yos9p_Hrd3p_Hrd1p_Usa1p_Der1p | YER056C_misf_G4 -> YER056C_misf_G5 | endoplasmic reticulum | - | - | -
YER056C_cycle_accumulation | YER056C_misf -> YER056C_misf2 | endoplasmic reticulum | - | - | -
YER056C_cycle_accumulation_sec_acc_Kar2p_complex: YER056C cycle accumulation sec acc kar2p complex | 130 H2O + 130 ATP + YER056C_misf2 -> 130 H+ + 130 phosphate + 130 ADP + YER056C_misfolding_acc | endoplasmic reticulum | - | - | -
YER056C_ERAD7C_sec_Dsk2p_Rad23p_Uba1p_complex: YER056C ERAD sec Dsk2p Rad23p Uba1p complex | YER056C_misf_G6 -> YER056C_misfolding | cytoplasm | - | - | -
YER056C_degradation_misfolding_c | YER056C_misfolding -> YER056C_subunit | cytoplasm | - | - | -
r_YER056C_subunit_degradation | 692 H2O + 692 ATP + YER056C_subunit -> 692 H+ + 692 phosphate + 24 L-glutamate + 17 L-methionine + 58 L-alanine + 10 L-glutamine + 692 ADP + 15 L-aspartate + 51 L-glycine + 11 L-arginine + 27 L-asparagine + 41 L-serine + 7 L-cysteine + 5 L-histidine + 45 L-isoleucine + 15 L-proline + 26 L-threonine + 15 L-tryptophan + 25 L-tyrosine + 46 L-leucine + 18 L-lysine + 39 L-phenylalanine + 39 L-valine | cytoplasm | - | - | -
YER056C_COPII_TransM_ERGL1B_sec_Sec12p_Sar1p_Sec23p_Sec24p_Bet1p_Bos1p_complex: YER056C_COPII_TransM_ERGL1B_sec_Sec12p_Sar1p_Sec23p_Sec24p_Bet1p_Bos1p_complex Pre budding complex forming for soluble proteins | H2O + GTP + YER056C -> H+ + phosphate + GDP + YER056C_COP_coated | endoplasmic reticulum | - | - | -
YER056C_Mature: YER056C Mature | YER056C -> YER056C_mature | Golgi | - | - | -
YER060W_misfold_ERAD_sec_Kar2p_complex: YER060W ERAD misfold sec Kar2p complex | 13 H2O + 13 ATP + YER060W -> 13 H+ + 13 phosphate + 13 ADP + YER060W_misf | endoplasmic reticulum | - | - | -
YER060W_ERAD2B | YER060W_misf -> YER060W_misf_G1 | endoplasmic reticulum | - | - | -
YER060W_ERAD3B: YER060W_ER no real function3 | YER060W_misf_G1 -> YER060W_misf_G2 | endoplasmic reticulum | - | - | -
YER060W_ERAD4B: YER060W_ER no real function4 | YER060W_misf_G2 -> YER060W_misf_G3 | endoplasmic reticulum | - | - | -
YER060W_ERAD5B: YER060W_GPImisfoldII | YER060W_misf_G3 -> YER060W_misf_G4 | endoplasmic reticulum | - | - | -
YER060W_ERADL_sec_Cue1p_Ubc6p_Ubc7p_Yos9p_Hrd1p_Hrd3p_Der1p_Usa1p_complex: YER060W_Survaliancecplx formation of misfoled protein_Yos9p_Hrd3p_Hrd1p_Usa1p_Der1p | YER060W_misf_G4 -> YER060W_misf_G5 | endoplasmic reticulum | - | - | -
YER060W_cycle_accumulation | YER060W_misf -> YER060W_misf2 | endoplasmic reticulum | - | - | -
YER060W_cycle_accumulation_sec_acc_Kar2p_complex: YER060W cycle accumulation sec acc kar2p complex | 130 H2O + 130 ATP + YER060W_misf2 -> 130 H+ + 130 phosphate + 130 ADP + YER060W_misfolding_acc | endoplasmic reticulum | - | - | -
YER060W_ERAD7C_sec_Dsk2p_Rad23p_Uba1p_complex: YER060W ERAD sec Dsk2p Rad23p Uba1p complex | YER060W_misf_G6 -> YER060W_misfolding | cytoplasm | - | - | -
YER060W_degradation_misfolding_c | YER060W_misfolding -> YER060W_subunit | cytoplasm | - | - | -
r_YER060W_subunit_degradation | 686 H2O + 686 ATP + YER060W_subunit -> 686 H+ + 686 phosphate + 22 L-glutamate + 15 L-methionine + 58 L-alanine + 9 L-glutamine + 686 ADP + 17 L-aspartate + 46 L-glycine + 15 L-arginine + 24 L-asparagine + 34 L-serine + 8 L-cysteine + 7 L-histidine + 43 L-isoleucine + 19 L-proline + 30 L-threonine + 14 L-tryptophan + 28 L-tyrosine + 47 L-leucine + 15 L-lysine + 37 L-phenylalanine + 41 L-valine | cytoplasm | - | - | -
YER060W_COPII_TransM_ERGL1B_sec_Sec12p_Sar1p_Sec23p_Sec24p_Bet1p_Bos1p_complex: YER060W_COPII_TransM_ERGL1B_sec_Sec12p_Sar1p_Sec23p_Sec24p_Bet1p_Bos1p_complex Pre budding complex forming for soluble proteins | H2O + GTP + YER060W -> H+ + phosphate + GDP + YER060W_COP_coated | endoplasmic reticulum | - | - | -
YER060W_Mature: YER060W Mature | YER060W -> YER060W_mature | Golgi | - | - | -
YER060W_A_misfold_ERAD_sec_Kar2p_complex: YER060W A ERAD misfold sec Kar2p complex | 13 H2O + 13 ATP + YER060W_A -> 13 H+ + 13 phosphate + 13 ADP + YER060W_A_misf | endoplasmic reticulum | - | - | -
YER060W_A_ERAD2B | YER060W_A_misf -> YER060W_A_misf_G1 | endoplasmic reticulum | - | - | -
YER060W_A_ERAD3B: YER060W_A_ER no real function3 | YER060W_A_misf_G1 -> YER060W_A_misf_G2 | endoplasmic reticulum | - | - | -
YER060W_A_ERAD4B: YER060W_A_ER no real function4 | YER060W_A_misf_G2 -> YER060W_A_misf_G3 | endoplasmic reticulum | - | - | -
YER060W_A_ERAD5B: YER060W A GPImisfoldII | YER060W_A_misf_G3 -> YER060W_A_misf_G4 | endoplasmic reticulum | - | - | -
YER060W_A_ERADL_sec_Cue1p_Ubc6p_Ubc7p_Yos9p_Hrd1p_Hrd3p_Der1p_Usa1p_complex: YER060W_A_Survaliancecplx formation of misfoled protein_Yos9p_Hrd3p_Hrd1p_Usa1p_Der1p | YER060W_A_misf_G4 -> YER060W_A_misf_G5 | endoplasmic reticulum | - | - | -
YER060W_A_cycle_accumulation | YER060W_A_misf -> YER060W_A_misf2 | endoplasmic reticulum | - | - | -
YER060W_A_cycle_accumulation_sec_acc_Kar2p_complex: YER060W A cycle accumulation sec acc kar2p complex | 130 H2O + 130 ATP + YER060W_A_misf2 -> 130 H+ + 130 phosphate + 130 ADP + YER060W_A_misfolding_acc | endoplasmic reticulum | - | - | -
YER060W_A_ERAD7C_sec_Dsk2p_Rad23p_Uba1p_complex: YER060W A ERAD sec Dsk2p Rad23p Uba1p complex | YER060W_A_misf_G6 -> YER060W_A_misfolding | cytoplasm | - | - | -
YER060W_A_degradation_misfolding_c | YER060W_A_misfolding -> YER060W_A_subunit | cytoplasm | - | - | -
r_YER060W_A_subunit_degradation | 689 H2O + 689 ATP + YER060W_A_subunit -> 689 H+ + 689 phosphate + 21 L-glutamate + 16 L-methionine + 62 L-alanine + 7 L-glutamine + 689 ADP + 18 L-aspartate + 54 L-glycine + 13 L-arginine + 27 L-asparagine + 37 L-serine + 9 L-cysteine + 5 L-histidine + 42 L-isoleucine + 17 L-proline + 23 L-threonine + 14 L-tryptophan + 25 L-tyrosine + 49 L-leucine + 16 L-lysine + 35 L-phenylalanine + 41 L-valine | cytoplasm | - | - | -
YER060W_A_COPII_TransM_ERGL1B_sec_Sec12p_Sar1p_Sec23p_Sec24p_Bet1p_Bos1p_complex: YER060W_A_COPII_TransM_ERGL1B_sec_Sec12p_Sar1p_Sec23p_Sec24p_Bet1p_Bos1p_complex Pre budding complex forming for soluble proteins | H2O + GTP + YER060W_A -> H+ + phosphate + GDP + YER060W_A_COP_coated | endoplasmic reticulum | - | - | -
YER060W_A_Mature: YER060W_A Mature | YER060W_A -> YER060W_A_mature | Golgi | - | - | -
YER061C_folding_m: YER061C folding into m | YER061C_peptide -> YER061C_folding | mitochondrion | - | - | -
YER061C_misfold_m: YER061C Misfolding | YER061C_folding -> YER061C_misfolding | mitochondrion | - | - | -
YER061C_degradation_misfolding_m: YER061C Misfolding | YER061C_misfolding -> YER061C_subunit | mitochondrion | - | - | -
YER069W_folding_m: YER069W folding into m | YER069W_peptide -> YER069W_folding | mitochondrion | - | - | -
YER069W_misfold_m: YER069W Misfolding | YER069W_folding -> YER069W_misfolding | mitochondrion | - | - | -
YER069W_degradation_misfolding_m: YER069W Misfolding | YER069W_misfolding -> YER069W_subunit | mitochondrion | - | - | -
YER070W_DSB_sec_BIP_NEFS_complex: YER070W_DSB_PDI_BIP_NEFS_complex Formation of folding complex with Kar2ATP and disulfide bond formation | 22.225 H2O + 22.225 ATP + YER070W -> 22.225 H+ + 22.225 phosphate + 22.225 ADP + YER070W_Kar2ATPcplx | endoplasmic reticulum | - | - | -
YER070W_ERAD7C_sec_Dsk2p_Rad23p_Uba1p_complex: YER070W DSB ERAD sec Dsk2p Rad23p Uba1p complex | YER070W_DSB_misf_G6 -> YER070W_misfolding | cytoplasm | - | - | -
YER070W_degradation_misfolding_c | YER070W_misfolding -> YER070W_subunit | cytoplasm | - | - | -